Lactobacillus equi DPC 6820 (Tjmoutinho/Lactobacillus): Terpenoid backbone biosynthesis
Organism: Ligilactobacillus equi DPC 6820
9 reactions and 8 genes.
The model file names no subsystems; reactions are grouped by the subsystem or pathway that their identifiers have in BiGG, VMH, KEGG or MetaCyc, so a group may be only a fragment of its pathway.

1. ATP:(R)-mevalonate 5-phosphotransferase, EC 2.7.1.36
   ATP + Mevalonic acid <-> ADP + H+ + 5-phosphomevalonate  (cytosol)
   Genes: 1392007_._3_._peg_._2059 or 1392007_._3_._peg_._1493

2. ATP:(R)-5-phosphomevalonate phosphotransferase, EC 2.7.4.2
   ATP + H+ + 5-phosphomevalonate <-> ADP + 5-diphosphomevalonate  (cytosol)
   Genes: 1392007_._3_._peg_._2057

3. ATP:(R)-5-diphosphomevalonate carboxy-lyase (adding ATP; isopentenyl-diphosphate-forming), EC 4.1.1.33
   ATP + 5-diphosphomevalonate -> ADP + Phosphate + CO2 + Isopentenyldiphosphate  (cytosol)
   Genes: 1392007_._3_._peg_._2058

4. Isopentenyl-diphosphate delta3-delta2-isomerase, EC 5.3.3.2
   Isopentenyldiphosphate <-> DMAPP  (cytosol)
   Genes: 1392007_._3_._peg_._2056

5. Dimethylallyl-diphosphate:isopentenyl-diphosphate, EC 2.5.1.1
   Isopentenyldiphosphate + DMAPP -> PPi + H+ + Geranyldiphosphate  (cytosol)
   Genes: 1392007_._3_._peg_._266

6. Geranyl-diphosphate:isopentenyl-diphosphate geranyltrans-transferase, EC 2.5.1.10
   Isopentenyldiphosphate + Geranyldiphosphate -> PPi + H+ + Farnesyldiphosphate  (cytosol)
   Genes: 1392007_._3_._peg_._266 or 1392007_._3_._peg_._266

7. Undecaprenyl diphosphate synthase, EC 2.5.1.31
   8 Isopentenyldiphosphate + Farnesyldiphosphate <-> 8 PPi + 8 H+ + Bactoprenyl diphosphate  (cytosol)
   Genes: 1392007_._3_._peg_._1068

8. (2E,6E)-farnesyl-diphosphate:isopentenyl-diphosphate farnesyltranstransferase (adding 3 isopentenyl units), EC 2.5.1.83
   3 Isopentenyldiphosphate + Farnesyldiphosphate -> 3 PPi + 3 H+ + all-trans-Hexaprenyl diphosphate  (cytosol)

9. (R)-Mevalonate:NAD+ oxidoreductase (CoA-acetylating), EC 1.1.1.88
   2 NAD + CoA + Mevalonic acid <-> 2 NADH + 2 H+ + HMG-CoA  (cytosol)
   Genes: 1392007_._3_._peg_._1199

Genes: 1392007_._3_._peg_._2056, 1392007_._3_._peg_._2058, 1392007_._3_._peg_._2059, 1392007_._3_._peg_._1493, 1392007_._3_._peg_._1199, 1392007_._3_._peg_._266, 1392007_._3_._peg_._2057, 1392007_._3_._peg_._1068